# De Novo Triacylglycerol Biosynthesis TG(22:0/10:0/16:0) (SMP0026530, PW027405)

Organism: Homo sapiens
Category: Metabolic

## Summary
A triglyceride (TG, triacylglycerol, TAG, or triacylglyceride) is an ester derived from glycerol and three fatty acids. Triglycerides are the main constituents of body fat in humans and other animals, as well as vegetable fat. They are also present in the blood to enable the bidirectional transference of adipose fat and blood glucose from the liver, and are a major component of human skin oils. (Wikipedia) De novo biosynthesis of triglycerides is also known as the phosphatidic acid pathway, and it is mainly associated with the liver and adipose tissue. All membrane-localized enzymes are coloured dark green in the image. First, dihydroxyacetone phosphate (or glycerone phosphate) from glycolysis is used by the cytosolic enzyme glycerol-3-phosphate dehydrogenase [NAD(+)] to synthesize sn-glycerol 3-phosphate. Second, the mitochondrial outer membrane enzyme glycerol-3-phosphate acyltransferase esterifies an acyl-group to the sn-1 position of sn-glycerol 3-phosphate to form 1-acyl-sn-glycerol 3-phosphate (lysophosphatidic acid or LPA). The next three steps are localized to the endoplasmic reticulum membrane. The enzyme 1-acyl-sn-glycerol-3-phosphate acyltransferase converts LPA into phosphatidic acid (1,2-diacyl-sn-glycerol 3-phosphate) by esterifying an acyl-group to the sn-2 position of the glycerol backbone. Next, magnesium-dependent phosphatidate phosphatase catalyzes the conversion of phosphatidic acid into diacylglycerol. Last, the enzyme diacylglycerol O-acyltransferase synthesizes triacylglycerol from diacylglycerol and a fatty acyl-CoA.

## Proteins
Glycerol-3-phosphate acyltransferase 1, mitochondrial (GPAM, Q9HCL2); Glycerol-3-phosphate dehydrogenase [NAD(+)], cytoplasmic (GPD1, P21695); 1-acyl-sn-glycerol-3-phosphate acyltransferase alpha (AGPAT1, Q99943); Diacylglycerol O-acyltransferase 1 (DGAT1, O75907); Phosphatidate phosphatase LPIN1 (LPIN1, Q14693)

## Metabolites
Coenzyme A; DG(22:0/10:0/0:0); Decanoyl-CoA; Dihydroxyacetone phosphate; Docosanoyl-CoA; Glycerol 3-phosphate; Hydrogen Ion; LPA(22:0/0:0); NAD; NADH; PA(22:0/10:0); Palmityl-CoA; Phosphate; TG(22:0/10:0/16:0); Water

## Steps
1. NADH + Dihydroxyacetone phosphate + Hydrogen Ion => NAD + Glycerol 3-phosphate; catalyst: Glycerol-3-phosphate dehydrogenase [NAD(+)], cytoplasmic (GPD1)
2. Docosanoyl-CoA + Glycerol 3-phosphate => Coenzyme A + LPA(22:0/0:0); catalyst: Glycerol-3-phosphate acyltransferase 1, mitochondrial (GPAM)
3. Decanoyl-CoA + LPA(22:0/0:0) => Coenzyme A + PA(22:0/10:0); catalyst: 1-acyl-sn-glycerol-3-phosphate acyltransferase alpha (AGPAT1)
4. Water + PA(22:0/10:0) => DG(22:0/10:0/0:0) + Phosphate; catalyst: Phosphatidate phosphatase LPIN1 (LPIN1)
5. DG(22:0/10:0/0:0) + Palmityl-CoA => Coenzyme A + TG(22:0/10:0/16:0); catalyst: Diacylglycerol O-acyltransferase 1 (DGAT1)

## Linked pathways
Glycolysis via Dihydroxyacetone phosphate

## References
PMID 18238778, PMID 21873652, PMID 16214399, PMID 8944226, PMID 24549054, PMID 7772607, PMID 14702039, PMID 17974005